Pathway: Mycolic acid biosynthesis - Sphingobium sp. AntQ-1
KEGG pathway spag00074
Organism: Sphingobium sp. AntQ-1 (Prokaryotes > Bacteria > Alphaproteobacteria > Sphingobium)
The steps and any description are KEGG's general ones. This genome's genes are matched to them by orthology.
Only part of this genome's gene assignments is listed here.
Class: Metabolism > Lipid metabolism

Reactions
  Malonyl-CoA + Acyl-carrier protein => Malonyl-[acyl-carrier protein]. Malonyl-CoA + Acyl-carrier protein <=> CoA + Malonyl-[acyl-carrier protein] (R01626, EC 2.3.1.39). Catalysed by [acyl-carrier-protein] S-malonyltransferase: fabD (sphantq_03086).
  Apo-[acyl-carrier protein] => Acyl-carrier protein. CoA + Apo-[acyl-carrier protein] <=> Adenosine 3',5'-bisphosphate + Acyl-carrier protein (R01625, EC 2.7.8.7). Catalysed by holo-[acyl-carrier protein] synthase: acpS (sphantq_02278).
